2676752.3 (emmamglass/bacterialvaginosis_interactions): Cysteine and methionine metabolism
Organism: Bifidobacteriaceae bacterium NR044
18 reactions and 18 genes.
The model file names no subsystems; reactions are grouped by the subsystem or pathway that their identifiers have in BiGG, VMH, KEGG or MetaCyc, so a group may be only a fragment of its pathway.
Identifiers like gva:HMPREF0424_0141 are KEGG genes, often of other species, which seem to stand in for this genome's matching genes.

- Succinyl-CoA + L-Homoserine -> CoA + O-Succinyl-L-homoserine in the cytosol. Homoserine O-Succinyltransferase (EC 2.3.1.46), encoded by gva:HMPREF0424_0141.
- Acetyl-CoA + L-Homoserine -> O-Acetyl-L-homoserine + CoA in the cytosol. Acetyl-CoA:L-homoserine O-acetyltransferase (EC 2.3.1.31), encoded by gva:HMPREF0424_0141.
- H2S + O-Acetyl-L-homoserine -> Acetate + Homocysteine in the cytosol. O-Acetyl-L-Homoserine:Hydrogen Sulfide S-(3-Amino-3-Carboxypropyl)Transferase (EC 2.5.1.49, 4.2.99.10), encoded by gva:HMPREF0424_0640.
- Homocysteine + 5-Methyltetrahydropteroyltri-L-glutamate -> L-Methionine + Tetrahydropteroyltri-L-glutamate in the cytosol. 5-Methyltetrahydropteroyltriglutamate---Homocysteine S-Methyltransferase (EC 2.1.1.14), encoded by gva:HMPREF0424_0934.
- H2O + ATP + L-Methionine -> Phosphate + PPi + S-Adenosyl-L-methionine + H+ in the cytosol. Methionine Adenosyltransferase (EC 2.5.1.6), encoded by gva:HMPREF0424_0913.
- DNA cytosine + S-Adenosyl-L-methionine <-> DNA 5-methylcytosine + S-Adenosyl-homocysteine + H+ in the cytosol. DNA (cytosine-5-)-methyltransferase (EC 2.1.1.37), encoded by lsn:LSA_1p00140 or dsw:QR90_05065 or gvh:HMPREF9231_1365.
- S-Adenosyl-homocysteine + H2O <-> S-Ribosylhomocysteine + Adenine in the cytosol. S-Adenosyl-L-homocysteine homocysteinylribohydrolase (EC 3.2.2.9), encoded by gva:HMPREF0424_0220.
- 5-Methylthioadenosine + H2O <-> 5-Methylthio-D-ribose + Adenine in the cytosol. 5'-methylthioadenosine nucleosidase (EC 3.2.2.16, 3.2.2.9), encoded by gva:HMPREF0424_0220.
- S-Ribosylhomocysteine -> N-(3-Oxododecanoyl)homoserine lactone + Homocysteine in the cytosol. S-(5-deoxy-D-ribos-5-yl)-L-homocysteine homocysteine-lyase[(4S)-4,5-dihydroxypentan-2,3-dione-forming] (EC 4.4.1.21), encoded by gva:HMPREF0424_1054.
- Homocysteine + 5-Methyltetrahydrofolate <-> L-Methionine + Tetrahydrofolate in the cytosol. 5-Methyltetrahydrofolate:L-homocysteine S-methyltransferase (EC 2.1.1.13), encoded by daa:AKL17_2636.
- 3-Mercaptolactate + NAD <-> Mercaptopyruvate + NADH + H+ in the cytosol. 3-Mercaptolactate:NAD+ oxidoreductase (EC 1.1.1.27), encoded by gva:HMPREF0424_0663.
- L-Glutamate + Mercaptopyruvate <-> 2-Oxoglutarate + L-Cysteine in the cytosol. CGT (EC 2.6.1.1, 2.6.1.3), encoded by gva:HMPREF0424_1220.
- L-Cysteate + 2-Oxoglutarate <-> L-Glutamate + 3-Sulfopyruvate in the cytosol. L-Cysteate:2-oxoglutarate aminotransferase (EC 2.6.1.1), encoded by gva:HMPREF0424_1220.
- 3-Sulfinoalanine + 2-Oxoglutarate <-> 3-Sulfinopyruvate + L-Glutamate in the cytosol. 3-Sulfino-L-Alanine:2-Oxoglutarate Aminotransferase (EC 2.6.1.1), encoded by gva:HMPREF0424_1220.
- (2R)-3-Sulfolactate + NAD <-> 3-Sulfopyruvate + NADH + H+ in the cytosol. (R)-2-hydroxyacid:NAD+ oxidoreductase (EC 1.1.1.272, 1.1.1.337), encoded by gva:HMPREF0424_0584.
- Acetyl-CoA + L-Serine <-> CoA + O-Acetyl-L-serine in the cytosol. Serine Acetyltransferase (EC 2.3.1.30), encoded by gvg:HMPREF0421_21032 or mpl:Mpal_1220.
- H2S + O-Acetyl-L-serine -> Acetate + L-Cysteine in the cytosol. Cysteine Synthase (EC 2.5.1.47, 2.5.1.65), encoded by gvg:HMPREF0421_21031 or pfla:Pflav_073950.
- L-Serine <-> Dehydroalanine + H2O in the cytosol. L-Serine hydro-lyase (deaminating) (EC 4.3.1.17), encoded by gva:HMPREF0424_0569.

Genes: gva:HMPREF0424_0934, gva:HMPREF0424_0141, gva:HMPREF0424_0220, gvg:HMPREF0421_21031, pfla:Pflav_073950, gva:HMPREF0424_0663, gvg:HMPREF0421_21032, mpl:Mpal_1220, gva:HMPREF0424_0569, gva:HMPREF0424_0584, lsn:LSA_1p00140, dsw:QR90_05065, gvh:HMPREF9231_1365, gva:HMPREF0424_0913, gva:HMPREF0424_0640, gva:HMPREF0424_1054, daa:AKL17_2636, gva:HMPREF0424_1220